Path2Models BMID000000142492: Glycine, serine and threonine metabolism
Organism: Mycobacterium smegmatis (strain ATCC 700084 / mc(2)155)
31 reactions and 41 genes.
The model assigns no subsystems; reactions are grouped by the KEGG pathway of their KEGG reaction, so a group may be only a fragment of its pathway. Arrows are two-way because the pipeline did not curate directions.

1. Ectoine hydro-lyase (MNXR11716_i), EC 4.2.1.108
   H2O + ectoine zwitterion ⇌ N(4)-acetyl-L-2,4-diaminobutyric acid zwitterion  (intracellular)
   Genes: MSMEI_3809

2. L-2,4-diaminobutyrate acetyltransferase (MNXR17043_i), EC 2.3.1.178
   H(+) + CoA + N(4)-acetyl-L-2,4-diaminobutyric acid zwitterion ⇌ acetyl-CoA(4-) + L-2,4-diazaniumylbutyrate  (intracellular)
   Genes: MSMEI_3811

3. L-2,4-diaminobutyrate:2-oxoglutarate 4-aminotransferase (MNXR30981_i), EC 2.6.1.-, 2.6.1.76
   2-oxoglutarate + L-2,4-diazaniumylbutyrate ⇌ L-aspartate 4-semialdehyde + L-glutamate  (intracellular)
   Genes: MSMEI_3810

4. L-Aspartate-4-semialdehyde:NADP+ oxidoreductase (phosphorylating) (MNXR832_i), EC 1.2.1.11
   H(+) + 4-phosphonato-L-aspartic acid(2-) + NADPH ⇌ L-aspartate 4-semialdehyde + NADP(+) + phosphate  (intracellular)
   Genes: MSMEI_6094

5. L-Homoserine:NAD+ oxidoreductase (MNXR3044_i), EC 1.1.1.3
   H(+) + NADH(2-) + L-aspartate 4-semialdehyde ⇌ L-homoserine zwitterion + NAD(+)  (intracellular)
   Genes: MSMEI_4830

6. ATP:L-homoserine O-phosphotransferase (MNXR3047_i), EC 2.7.1.39
   H(+) + O-phosphonato-L-homoserine(2-) + ADP ⇌ ATP + L-homoserine zwitterion  (intracellular)
   Genes: MSMEI_4828

7. L-homoserine:NADP+ oxidoreductase (MNXR3045_i), EC 1.1.1.3
   H(+) + L-aspartate 4-semialdehyde + NADPH ⇌ L-homoserine zwitterion + NADP(+)  (intracellular)
   Genes: MSMEI_4830

8. 3-Phospho-D-glycerate:NAD+ 2-oxidoreductase (MNXR4184_i), EC 1.1.1.95
   H(+) + NADH(2-) + 3-phospho-hydroxypyruvate ⇌ 3-phospho-D-glycerate + NAD(+)  (intracellular)
   Genes: MSMEI_2318

9. 2-Phospho-D-glycerate 2,3-phosphomutase (MNXR4195_i), EC 5.4.2.1, 5.4.2.4
   3-phospho-D-glycerate ⇌ 2-phospho-D-glycerate  (intracellular)
   Genes: MSMEI_0912 or MSMEI_1885 or MSMEI_4204 or MSMEI_4467 or MSMEI_6172 or MSMEI_6249

10. ATP:(R)-glycerate 3-phosphotransferase (MNXR2756_i), EC 2.7.1.31
   H(+) + 3-phospho-D-glycerate + ADP ⇌ D-glycerate + ATP  (intracellular)
   Genes: MSMEI_2468

11. dihydrolipoylprotein:NAD+ oxidoreductase (MNXR2572_i), EC 1.8.1.4
   H(+) + NADH(2-) + lipoylprotein ⇌ dihydrolipoylprotein + NAD(+)  (intracellular)
   Genes: MSMEI_0882 or MSMEI_1695 or MSMEI_3927

12. S-aminomethyldihydrolipoylprotein:(6S)-tetrahydrofolate aminomethyltransferase (ammonia-forming) (MNXR55550_i), EC 2.1.2.10
   NH4(+) + dihydrolipoylprotein + (6R)-5,10-methylenetetrahydrofolate ⇌ (6S)-5,6,7,8-tetrahydrofolate + S(8)-aminomethyldihydrolipoylprotein  (intracellular)
   Genes: MSMEI_4177 or MSMEI_5111

13. glycine:lipoylprotein oxidoreductase (decarboxylating and acceptor-aminomethylating) (MNXR55549_i), EC 1.4.4.2
   CO(2) + S(8)-aminomethyldihydrolipoylprotein ⇌ glycine + lipoylprotein  (intracellular)
   Genes: MSMEI_3557

14. L-Allothreonine acetaldehyde-lyase (MNXR5056_i), EC 4.1.2.48, 4.1.2.49, 4.1.2.5
   glycine + acetaldehyde ⇌ L-allothreonine zwitterion  (intracellular)
   Genes: MSMEI_4344

15. 5,10-Methylenetetrahydrofolate:glycine hydroxymethyltransferase (MNXR2619_i), EC 2.1.2.1
   (6R)-5,10-methylenetetrahydrofolate + H2O + glycine ⇌ L-serine + (6S)-5,6,7,8-tetrahydrofolate  (intracellular)
   Genes: MSMEI_5111 or MSMEI_4177

16. L-serine hydro-lyase (adding homocysteine; L-cystathionine-forming) (MNXR1363_i), EC 4.2.1.22
   H2O + L-cystathionine dizwitterion ⇌ homocysteine zwitterion + L-serine  (intracellular)
   Genes: MSMEI_5131

17. Trimethylaminoacetate:L-homosysteine S-methyltransferase (MNXR949_i), EC 2.1.1.5
   homocysteine zwitterion + betaine ⇌ N,N-dimethylglycine zwitterion + L-methionine zwitterion  (intracellular)
   Genes: MSMEI_4087 or MSMEI_6460

18. O-phospho-L-serine phosphohydrolase (MNXR4486_i), EC 3.1.3.2, 3.1.3.26, 3.1.3.3, 3.1.3.8
   H2O + O-phospho-L-serine ⇌ L-serine + phosphate  (intracellular)
   Genes: MSMEI_1012 or MSMEI_2263

19. L-serine ammonia-lyase (MNXR4812_i), EC 4.2.1.13, 4.3.1.15, 4.3.1.17, 4.3.1.19
   NH4(+) + pyruvate ⇌ L-serine  (intracellular)
   Genes: MSMEI_3360 or MSMEI_3101 or MSMEI_3453

20. CDP-diacylglycerol:L-serine 3-phosphatidyltransferase (MNXR58187_i), EC 2.7.8.8
   H(+) + CMP + 3-sn-phosphatidyl-L-serine ⇌ a CDP-diacylglycerol + L-serine  (intracellular)
   Genes: MSMEI_0840

21. L-serine hydro-lyase [adding 1-C-(indol-3-yl)glycerol 3-phosphate; L-tryptophan and glyceraldehyde-3-phosphate-forming] (MNXR5139_i), EC 4.2.1.20
   H2O + D-glyceraldehyde 3-phosphate + L-tryptophan zwitterion ⇌ L-serine + (1S,2R)-1-C-(indol-3-yl)glycerol 3-phosphate(2-)  (intracellular)
   Genes: MSMEI_3138 or MSMEI_3139 or MSMEI_3224

22. L-serine hydro-lyase (adding hydrogen sulfide, L-cysteine-forming) (MNXR35532_i), EC 4.2.1.22, 4.4.1.1
   H2O + L-cysteine zwitterion ⇌ H(+) + L-serine + hydrogen sulfide  (intracellular)
   Genes: MSMEI_5131

23. L-Serine:glyoxylate aminotransferase (MNXR5465_i), EC 2.6.1.45
   L-serine + glyoxylate ⇌ glycine + 3-hydroxypyruvate  (intracellular)
   Genes: MSMEI_5111

24. L-threonine acetaldehyde-lyase (glycine-forming) (MNXR5055_i), EC 4.1.2.48, 4.1.2.5
   glycine + acetaldehyde ⇌ L-threonine zwitterion  (intracellular)
   Genes: MSMEI_4344

25. L-threonine ammonia-lyase (2-oxobutanoate-forming) (MNXR5058_i), EC 4.3.1.19
   NH4(+) + 2-oxobutanoate ⇌ L-threonine zwitterion  (intracellular)
   Genes: MSMEI_3101 or MSMEI_3453

26. O-phospho-L-homoserine phosphate-lyase (adding water;L-threonine-forming) (MNXR5064_i), EC 4.2.3.1, 4.2.99.2
   O-phosphonato-L-homoserine(2-) + H2O ⇌ L-threonine zwitterion + phosphate  (intracellular)
   Genes: MSMEI_4829

27. 3-Phosphoserine:2-oxoglutarate aminotransferase (MNXR32268_i), EC 2.6.1.52
   2-oxoglutarate + O-phospho-L-serine ⇌ 3-phospho-hydroxypyruvate + L-glutamate  (intracellular)
   Genes: MSMEI_5534

28. ATP:L-aspartate 4-phosphotransferase (MNXR861_i), EC 2.7.2.4
   ATP + L-aspartate(1-) ⇌ 4-phosphonato-L-aspartic acid(2-) + ADP  (intracellular)
   Genes: MSMEI_6095

29. aminoacetone:oxygen oxidoreductase(deaminating) (MNXR314_i), EC 1.4.3.21, 1.4.3.4
   NH4(+) + hydrogen peroxide + methylglyoxal ⇌ ammonioacetone + H2O + dioxygen  (intracellular)
   Genes: MSMEI_1990 or MSMEI_2467 or MSMEI_3757

30. R08050 (MNXR17793_i), EC 1.14.11.-
   2-oxoglutarate + ectoine zwitterion + dioxygen ⇌ 5-hydroxyectoine + CO(2) + succinate(2-)  (intracellular)
   Genes: MSMEI_3808

31. R09800 (MNXR8735_i), EC 4.2.1.108
   H2O + ectoine zwitterion ⇌ N-alpha-Acetyl-L-2,4-diaminobutyrate  (intracellular)
   Genes: MSMEI_2434